AGORA2 Bacillus cereus 03BB108: Peptide metabolism
Organism: Bacillus cereus 03BB108
19 reactions and 10 genes.

1. alpha-amino acid:NAD+ oxidoreductase (deaminating)
   alpha-Amino acid + H2O + NAD+ ⇌ 2-Oxocarboxylate + NADH + Ammonium  (cytosol)
   Genes: AK40_RS17650 or WP_001162675.1

2. Hydrolysis of L-alanyl-L-aspartate, EC 3.4.11.23
   L-alanyl-L-aspartate + H2O ⇌ L-alanine + L-aspartate  (cytosol)
   Genes: (AK40_RS04990 or WP_000628423.1 or AK40_RS23945 or AK40_RS25345) or AK40_RS21695 or (AK40_RS16165 or AK40_RS17825) or AK40_RS09365

3. Hydrolysis of L-alanyl-L-glutamine, EC 3.4.11.23
   L-alanyl-L-glutamine + H2O ⇌ L-alanine + L-glutamine  (cytosol)
   Genes: (AK40_RS25345 or AK40_RS23945 or AK40_RS04990 or WP_000628423.1) or AK40_RS21695 or (AK40_RS16165 or AK40_RS17825) or AK40_RS09365

4. Hydrolysis of L-alanyl-L-glutamate, EC 3.4.11.23
   L-alanyl-L-glutamate + H2O ⇌ L-alanine + L-glutamate  (cytosol)
   Genes: (AK40_RS23945 or WP_000628423.1 or AK40_RS04990 or AK40_RS25345) or AK40_RS21695 or (AK40_RS16165 or AK40_RS17825) or AK40_RS09365

5. Hydrolysis of L-alanylglycine, EC 3.4.11.23
   L-alanylglycine + H2O ⇌ L-alanine + Glycine  (cytosol)
   Genes: (AK40_RS04990 or WP_000628423.1 or AK40_RS23945 or AK40_RS25345) or AK40_RS21695 or (AK40_RS16165 or AK40_RS17825) or AK40_RS09365

6. Hydrolysis of L-alanyl-L-histidine, EC 3.4.11.23
   L-alanyl-L-histidine + H2O ⇌ L-alanine + L-histidine  (cytosol)
   Genes: (AK40_RS25345 or WP_000628423.1 or AK40_RS04990 or AK40_RS23945) or AK40_RS21695 or (AK40_RS16165 or AK40_RS17825) or AK40_RS09365

7. Hydrolysis of L-alanyl-L-leucine, EC 3.4.11.23
   L-alanyl-L-leucine + H2O ⇌ L-alanine + L-leucine  (cytosol)
   Genes: (AK40_RS25345 or AK40_RS23945 or AK40_RS04990 or WP_000628423.1) or AK40_RS21695 or (AK40_RS16165 or AK40_RS17825) or AK40_RS09365

8. Hydrolysis of L-alanyl-L-threonine, EC 3.4.11.23
   L-alanyl-L-threonine + H2O ⇌ L-alanine + L-threonine  (cytosol)
   Genes: (AK40_RS25345 or AK40_RS23945 or AK40_RS04990 or WP_000628423.1) or AK40_RS21695 or (AK40_RS16165 or AK40_RS17825) or AK40_RS09365

9. Hydrolysis of L-methionyl-L-alanine, EC 3.4.11.23
   H2O + L-methionyl-L-alanine ⇌ L-alanine + L-methionine  (cytosol)
   Genes: (AK40_RS25345 or AK40_RS23945 or AK40_RS04990 or WP_000628423.1) or AK40_RS21695 or (AK40_RS16165 or AK40_RS17825) or AK40_RS09365

10. Hydrolysis of Glycyl-L-methionine, EC 3.4.11.23
   Glycyl-L-methionine + H2O ⇌ Glycine + L-methionine  (cytosol)
   Genes: (AK40_RS25345 or AK40_RS23945 or WP_000628423.1 or AK40_RS04990) or AK40_RS21695 or (AK40_RS16165 or AK40_RS17825) or AK40_RS09365

11. Hydrolysis of Glycyl-L-asparagine, EC 3.4.11.23
   Glycyl-L-asparagine + H2O ⇌ L-asparagine + Glycine  (cytosol)
   Genes: (AK40_RS25345 or AK40_RS23945 or WP_000628423.1 or AK40_RS04990) or AK40_RS21695 or (AK40_RS17825 or AK40_RS16165) or AK40_RS09365

12. Hydrolysis of Glycyl-L-aspartate, EC 3.4.11.23
   Glycyl-L-aspartate + H2O ⇌ L-aspartate + Glycine  (cytosol)
   Genes: (AK40_RS23945 or AK40_RS04990 or WP_000628423.1 or AK40_RS25345) or AK40_RS21695 or (AK40_RS16165 or AK40_RS17825) or AK40_RS09365

13. Hydrolysis of Glycyl-L-glutamine, EC 3.4.11.23
   Glycyl-L-glutamine + H2O ⇌ L-glutamine + Glycine  (cytosol)
   Genes: (AK40_RS25345 or AK40_RS23945 or WP_000628423.1 or AK40_RS04990) or AK40_RS21695 or (AK40_RS17825 or AK40_RS16165) or AK40_RS09365

14. Hydrolysis of Glycyl-L-glutamate, EC 3.4.11.23
   Glycyl-L-glutamate + H2O ⇌ L-glutamate + Glycine  (cytosol)
   Genes: (AK40_RS25345 or AK40_RS23945 or WP_000628423.1 or AK40_RS04990) or AK40_RS21695 or (AK40_RS17825 or AK40_RS16165) or AK40_RS09365

15. Hydrolysis of Glycylleucine, EC 3.4.11.2
   Glycylleucine + H2O ⇌ Glycine + L-leucine  (cytosol)
   Genes: (AK40_RS25345 or WP_000628423.1 or AK40_RS04990 or AK40_RS23945) or AK40_RS21695 or (AK40_RS16165 or AK40_RS17825) or AK40_RS09365

16. Hydrolysis of Glycylphenylalanine, EC 3.4.11.2
   Glycylphenylalanine + H2O ⇌ Glycine + L-phenylalanine  (cytosol)
   Genes: (AK40_RS04990 or WP_000628423.1 or AK40_RS23945 or AK40_RS25345) or AK40_RS21695 or (AK40_RS16165 or AK40_RS17825) or AK40_RS09365

17. Hydrolysis of Prolylglycine, EC 3.4.13.18
   Glycylproline + H2O ⇌ Glycine + L-proline  (cytosol)
   Genes: (WP_000628423.1 or AK40_RS04990 or AK40_RS23945 or AK40_RS25345) or AK40_RS21695 or (AK40_RS16165 or AK40_RS17825) or AK40_RS09365

18. Hydrolysis of Glycyl-L-tyrosine, EC 3.4.11.23
   Glycyl-L-tyrosine + H2O ⇌ Glycine + L-tyrosine  (cytosol)
   Genes: (AK40_RS25345 or AK40_RS23945 or AK40_RS04990 or WP_000628423.1) or AK40_RS21695 or (AK40_RS17825 or AK40_RS16165) or AK40_RS09365

19. Gly-Cys aminopeptidase
   Gly-Cys + H2O → L-cysteine + Glycine  (cytosol)
   Genes: (AK40_RS25345 or AK40_RS23945 or WP_000628423.1 or AK40_RS04990) or AK40_RS21695 or (AK40_RS16165 or AK40_RS17825) or AK40_RS09365